2014005.0 (lanl/friendlyNets): Reactions with no subsystem (part 2 of 2)
Organism: Bacillus sp. FJAT-44742
312 reactions and 277 genes.

- 10-methyl-trans-undec-2-enoyl-ACP + NADH + H+ => 10-methyl-undecanoyl-ACP + NAD in the cytosol. 10-methyl-trans-undec-2-enoyl-ACP:NAD+ oxidoreductase (A-specific) (EC 1.3.1.0), encoded by WP_100399630.1.
- 6-methyl-trans-hept-2-enoyl-ACP + NADH + H+ => 6-methyl-heptanoyl-ACP + NAD in the cytosol. 6-methyl-trans-hept-2-enoyl-ACP:NAD+ oxidoreductase (A-specific) (EC 1.3.1.0), encoded by WP_100399630.1.
- dATP + H+ + GMP <=> dADP + GDP in the cytosol. guanylate kinase (GMP:dATP), encoded by WP_100399394.1.
- Brachiose + H2O => 2 D-Glucose in the cytosol. Isomaltose 6-alpha-D-glucanohydrolase (EC 3.2.1.10), encoded by WP_100400012.1.
- H2O + Maltotetraose <=> Amylotriose + D-Glucose in the cytosol. Maltodextrin glucosidase (maltotetraose), encoded by WP_100400012.1.
- D-Glucose <=> D-Fructose in the cytosol. D-glucose aldose-ketose-isomerase (EC 5.3.1.5), encoded by WP_100398771.1.
- D-Fructose + ATP => ADP + H+ + D-fructose-6-phosphate in the cytosol. ATP:D-fructose 6-phosphotransferase (EC 2.7.1.1, 2.7.1.4), encoded by WP_100398762.1.
- NAD + D-mannitol-1-phosphate <=> NADH + H+ + D-fructose-6-phosphate in the cytosol. D-Mannitol-1-phosphate:NAD+ 5-oxidoreductase (EC 1.1.1.17), encoded by WP_232725527.1.
- D-glucose-6-phosphate <=> D-fructose-6-phosphate in the cytosol. D-glucose-6-phosphate aldose-ketose-isomerase (EC 5.3.1.9), encoded by WP_100400084.1.
- Maltoheptaose + H2O <=> Maltohexaose + D-Glucose in the cytosol. Maltodextrin glucosidase (maltoheptaose), encoded by WP_100400012.1.
- Phosphate + Maltohexaose <=> Glucose-1-phosphate + Maltopentaose in the cytosol. Maltodextrin phosphorylase (maltohexaose), encoded by WP_100398077.1.
- Maltopentaose + Phosphate <=> Glucose-1-phosphate + Maltotetraose in the cytosol. Maltodextrin phosphorylase (maltopentaose), encoded by WP_100398077.1.
- Phosphate + Glycogen <=> Glucose-1-phosphate + glycogen(n-1) in the cytosol. 1,4-alpha-glucan-branching enzyme, encoded by WP_100398077.1.
- glycogen(n-1) + ADPglucose <=> Glycogen + ADP in the cytosol. glycogen synthase (ADPGlc) (EC 2.4.1.21), encoded by WP_100398078.1.
- => RNA transcription in the cytosol. RNA transcription, encoded by (WP_100400585.1 or WP_100400586.1) and WP_100400499.1 and WP_100399374.1 and WP_100398315.1 and WP_100400480.1 and WP_054637109.1 and (WP_100400585.1 or WP_100400586.1) and WP_100399316.1 and WP_100400481.1.
- 1,2-Diisotetradecanoyl-sn-glycerol + UDP-glucose <=> Monoglucosyl-1,2 diisotetradecanoylglycerol + UDP in the cytosol. isotetradecanoyl-UDP-glucosyltransferase (monoglucosyl), encoded by WP_100399008.1.
- UDP-glucose + Monoglucosyl-1,2 diisotetradecanoylglycerol <=> Diglucosyl-1,2 diisotetradecanoylglycerol + UDP in the cytosol. isotetradecanoyl-UDP-glucosyltransferase (diglucosyl), encoded by WP_100399008.1.
- two linked disacharide pentapeptide and tetrapeptide murein units (uncrosslinked, middle of chain) + H2O <=> D-Alanine + two linked disacharide tetrapeptide murein units (uncrosslinked, middle of chain) in the cytosol. murein D,D-carboxypeptidase (murein5p4p) (periplasm) (EC 3.4.16.4), encoded by WP_100399170.1 or WP_100400852.1 or WP_100400793.1 or WP_232725537.1 or WP_100398465.1.
- UDP-N-acetylmuramoyl-L-alanyl-D-gamma-glutamyl-meso-2,6-diaminopimelate-D-alanine + H2O <=> UDP-N-acetylmuramoyl-L-alanyl-D-gamma-glutamyl-meso-2-6-diaminopimelate + D-Alanine in the cytosol. UDP-N-acetylmuramoyl-L-alanyl-D-gamma-glutamyl-meso-2,6-diaminopimelate-D-alanine L,D-carboxypeptidase, encoded by WP_100399549.1.
- two disacharide linked murein units, pentapeptide crosslinked tetrapeptide (A2pm->D-ala) (middle of chain) + H2O <=> D-Alanine + two disacharide linked murein units, tetrapeptide corsslinked tetrapeptide (A2pm->D-ala) (middle of chain) in the cytosol. murein D,D-carboxypeptidase (murein5px4p) (periplasm) (EC 3.4.16.4), encoded by WP_100399170.1 or WP_100400852.1 or WP_100400793.1 or WP_232725537.1 or WP_100398465.1.
- 45 ATP + 45 D-Alanine + Prenol-45n teichoic acid => 45 PPi + 45 AMP + 90 H+ + Prenol-45n teichoic acid-alanine substituted in the cytosol. D-alanine-poly(phosphoribitol) ligase (EC 6.1.1.13), no gene assigned.
- 24 ATP + 24 D-Alanine + Stearoyllipoteichoic acid (n=24), linked, unsubstituted => 24 PPi + 24 AMP + 48 H+ + Stearoyllipoteichoic acid (n=24), linked, D-alanine substituted in the cytosol. stearoyl-lipoteichoic acid synthesis (n=24), unlinked, D-alanine substituted, no gene assigned.
- two disacharide linked murein units, tetrapeptide corsslinked tetrapeptide (A2pm->D-ala) (middle of chain) + H2O <=> two linked disacharide tetrapeptide murein units (uncrosslinked, middle of chain) in the cytosol. murein D,D-endopeptidase (murein4px4p) (periplasm), encoded by WP_100399170.1 or WP_100400852.1 or WP_100400793.1 or WP_232725537.1 or WP_100398465.1.
- (R)-3-hydroxy-cis-vacc-11-enoyl-[acyl-carrier protein] <=> trans-3-cis-11-vacceoyl-[acyl-carrier protein] + H2O in the cytosol. 3-hydroxyacyl-[acyl-carrier-protein] dehydratase (n-C18:1) (EC 4.2.1.61), encoded by WP_100400368.1.
- 4 Cytochrome c2+ + O2 + 4 H+ => 4 Cytochrome c3+ + 2 H2O in the cytosol. Ferrocytochrome-c:oxygen oxidoreductase (EC 1.7.2.1, 1.9.3.1), encoded by WP_100399463.1 or WP_100399462.1 or WP_100399464.1 or WP_100399465.1.
- 7-methyl-3-oxo-octanoyl-ACP + NADPH + H+ <=> NADP + 7-methyl-3-hydroxy-octanoyl-ACP in the cytosol. 7-methyl-3-oxo-octanoyl-ACP:NADP+ oxidoreductase (EC 1.1.1.0), encoded by WP_100400997.1.
- 7-methyl-3-hydroxy-octanoyl-ACP <=> H2O + 7-methyl-trans-oct-2-enoyl-ACP in the cytosol. 7-methyl-3-hydroxy-octanoyl-ACP hydro-lyase (EC 4.2.1.0), encoded by WP_100400368.1.
- NADH + 7-methyl-trans-oct-2-enoyl-ACP + H+ => NAD + 7-methyl-octanoyl-ACP in the cytosol. 7-methyl-trans-oct-2-enoyl-ACP:NAD+ oxidoreductase (A-specific) (EC 1.3.1.0), encoded by WP_100399630.1.
- 2 N-(omega)-Hydroxyarginine + NADPH + O2 => 2 Citrulline + 2 NO + NADP + 5 H+ in the cytosol. N-(omega)-Hydroxyarginine,NADPH:oxygen oxidoreductase (EC 1.14.13.39), encoded by WP_100398889.1.
- NADH + 2 O2 + 2 NO => 2 Nitrate + NAD + H+ in the cytosol. nitric oxide, NAD(P)H2:oxygen oxidoreductase (EC 1.14.12.17), encoded by WP_100398837.1 or WP_100399537.1.
- NADPH + 2 O2 + 2 NO => NADP + H+ + 2 Nitrate in the cytosol. nitric oxide, NADPH2:oxygen oxidoreductase (EC 1.14.12.17), encoded by WP_100398837.1 or WP_100399537.1.
- Aminoacetaldehyde + H2O + NAD => NADH + Glycine + 2 H+ in the cytosol. aldehyde dehydrogenase (aminoacetaldehyde, NAD), encoded by WP_100400394.1 or WP_100398758.1 or WP_100398624.1 or WP_100398851.1 or WP_100397955.1 or WP_100397854.1 or WP_269799440.1.
- Acetyl-CoA + Maltose => Acetyl-maltose + CoA in the cytosol. Acetyl-CoA:maltose O-acetyltransferase (EC 2.3.1.79), encoded by WP_100399044.1.
- Ala-Leu + H2O => L-Alanine + L-Leucine in the cytosol. aminopeptidase (EC 3.4.13.18), encoded by WP_100399544.1 or WP_100400601.1 or WP_100398387.1.
- fa12 + ATP + CoA => fa12coa + PPi + AMP in the cytosol. FACOAL170(anteiso) (EC 6.2.1.3), encoded by WP_100399017.1 or WP_100399018.1 or WP_100400060.1 or WP_100398165.1 or WP_100397980.1 or WP_100400323.1 or WP_100398781.1 or WP_100398699.1 or WP_100398170.1 or WP_100399475.1 or WP_100399489.1 or WP_100399825.1 or WP_100398203.1 or WP_100400072.1 or WP_100399826.1.
- 2-Octaprenyl-6-methoxyphenol + O2 => H2O + 2-Octaprenyl-6-methoxy-1,4-benzoquinone in the cytosol. 2-octaprenyl-6-methoxyphenol hydroxylase, encoded by WP_100398436.1.
- => Protein biosynthesis in the cytosol. Protein biosynthesis, encoded by (WP_100398242.1 and WP_100400567.1 and WP_100400531.1 and WP_100398310.1 and WP_054636258.1 and WP_100400579.1 and WP_100400583.1 and WP_100400591.1 and WP_100399767.1 and WP_054637116.1 and WP_100400597.1 and WP_100399325.1 and WP_054635485.1 and (WP_054636579.1 or WP_019375521.1) and WP_054635098.1 and WP_100400902.1 and WP_054637111.1 and WP_054637103.1 and WP_100398243.1 and WP_054637126.1 and WP_054635245.1 and WP_054635099.1 and WP_054637129.1 and WP_054637132.1 and WP_100397850.1 and WP_100400607.1 and WP_100400589.1 and WP_100399784.1 and (WP_100400817.1 or WP_100399894.1) and WP_100400428.1 and WP_100400593.1 and WP_100397851.1 and WP_100400500.1 and WP_054636260.1 and WP_100399657.1 and WP_269758318.1 and WP_100397849.1 and WP_100400594.1 and WP_100399408.1 and WP_054637115.1 and WP_054635296.1 and WP_100400590.1 and WP_100399936.1 and WP_100398341.1 and WP_100398256.1 and WP_054637127.1 and WP_100399391.1 and WP_054635495.1 and WP_100400592.1 and WP_054635291.1 and WP_054637139.1 and WP_100400596.1 and WP_198508874.1 and WP_100398581.1 and WP_100400595.1 and WP_100400485.1 and WP_054637112.1 and WP_054637133.1 and (WP_100399911.1 or WP_100399833.1) and WP_054635335.1 and WP_100400598.1 and WP_054637108.1 and WP_100399893.1 and WP_100400577.1 and WP_054637055.1 and WP_054635283.1 and WP_054637134.1 and WP_100399834.1 and WP_100400603.1 and WP_054637128.1 and WP_100400513.1 and WP_054637125.1 and WP_054635051.1 and WP_054637122.1) or WP_054637138.1 or WP_100400541.1 or WP_054637135.1 or WP_100400556.1 or WP_054637140.1.
- 14-methyl-3-oxo-pentadecanoyl-ACP + NADPH + H+ <=> 14-methyl-3-hydroxy-pentadecanoyl-ACP + NADP in the cytosol. 14-methyl-3-oxo-pentadecanoyl-ACP:NADP+ oxidoreductase (EC 1.1.1.0), encoded by WP_100400997.1.
- 1,2-Diacyl-sn-glycerol dioctadecanoyl + UDP-glucose <=> Monoglucosyl-1,2 distearoylglycerol + UDP in the cytosol. stearoyl-UDP-glucosyltransferase (monoglucosyl), encoded by WP_100399008.1.
- UDP-glucose + Monoglucosyl-1,2 distearoylglycerol <=> Diglucosyl-1,2 distearoylglycerol + UDP in the cytosol. stearoyl-UDP-glucosyltransferase (diglucosyl), encoded by WP_100399008.1.
- 24 CDPglycerol + Diglucosyl-1,2 distearoylglycerol => 24 CMP + 24 H+ + Stearoyllipoteichoic acid (n=24), linked, unsubstituted in the cytosol. stearoyl-lipoteichoic acid synthesis (n=24), linked, unsubstituted (EC 2.7.8.12), no gene assigned.
- Stearoyllipoteichoic acid (n=24), linked, unsubstituted + 24 UDP-N-acetylglucosamine <=> Stearoyllipoteichoic acid (n=24), linked, N-acetyl-D-glucosamine + 24 UDP in the cytosol. stearoyl-lipoteichoic acid synthesis (n=24), linked, N-acetylglucosamine substituted (EC 2.7.8.-), encoded by WP_100400346.1.
- 24 UDP-glucose + Stearoyllipoteichoic acid (n=24), linked, unsubstituted => 24 UDP + Stearoyllipoteichoic acid (n=24), linked, glucose substituted in the cytosol. stearoyl-lipoteichoic acid synthesis (n=24), linked, glucose substituted (EC 2.4.1.52), no gene assigned.
- ATP + Phosphate <=> ADP + PPi in the cytosol. polyphosphate kinase (EC 2.7.4.1), encoded by WP_100398325.1.
- 6-methyl-3-oxo-octanoyl-ACP + NADPH + H+ <=> NADP + 6-methyl-3-hydroxy-octanoyl-ACP in the cytosol. 6-methyl-3-oxo-octanoyl-ACP:NADP+ oxidoreductase (EC 1.1.1.0), encoded by WP_100400997.1.
- 6-methyl-3-hydroxy-octanoyl-ACP <=> H2O + 6-methyl-trans-oct-2-enoyl-ACP in the cytosol. 6-methyl-3-hydroxy-octanoyl-ACP hydro-lyase (EC 4.2.1.0), encoded by WP_100400368.1.
- 6-methyl-trans-oct-2-enoyl-ACP + NADH + H+ => 6-methyl-octanoyl-ACP + NAD in the cytosol. 6-methyl-trans-oct-2-enoyl-ACP:NAD+ oxidoreductase (A-specific) (EC 1.3.1.0), encoded by WP_100399630.1.
- N-Acetyl-D-glucosamine(anhydrous)N-Acetylmuramyl-tripeptide + H2O <=> L-alanine-D-glutamate-meso-2,6-diaminoheptanedioate + N-Acetyl-D-glucosamine(anhydrous)N-Acetylmuramic acid in the cytosol. N-Acetyl-D-glucosamine(anhydrous)N-Acetylmuramyl-tripeptide amidase, encoded by WP_100401092.1 or WP_100399584.1 or WP_100400351.1 or WP_100400353.1 or WP_100400283.1 or WP_100401228.1 or WP_100400352.1 or WP_100400955.1 or WP_198508991.1 or WP_100400316.1 or WP_100400354.1 or WP_100401199.1 or WP_100401173.1.
- 1,6-anhydrous-N-Acetylmuramyl-tripeptide + H2O <=> 1,6-anhydrous-N-Acetylmuramate + L-alanine-D-glutamate-meso-2,6-diaminoheptanedioate in the cytosol. anhydrous-N-Acetylmuramyl-tripeptide amidase, encoded by WP_100401092.1 or WP_100399584.1 or WP_100400351.1 or WP_100400353.1 or WP_100400283.1 or WP_100401228.1 or WP_100400352.1 or WP_100400955.1 or WP_198508991.1 or WP_100400316.1 or WP_100400354.1 or WP_100401199.1 or WP_100401173.1.
- 1,6-anhydrous-N-Acetylmuramyl-tetrapeptide + H2O <=> L-alanine-D-glutamate-meso-2,6-diaminoheptanedioate-D-alanine + 1,6-anhydrous-N-Acetylmuramate in the cytosol. anhydrous-N-Acetylmuramyl-tetrapeptide amidase, encoded by WP_100401092.1 or WP_100399584.1 or WP_100400351.1 or WP_100400353.1 or WP_100400283.1 or WP_100401228.1 or WP_100400352.1 or WP_100400955.1 or WP_198508991.1 or WP_100400316.1 or WP_100400354.1 or WP_100401199.1 or WP_100401173.1.
- N-Acetyl-D-glucosamine(anhydrous)N-Acetylmuramyl-tetrapeptide + H2O <=> L-alanine-D-glutamate-meso-2,6-diaminoheptanedioate-D-alanine + N-Acetyl-D-glucosamine(anhydrous)N-Acetylmuramic acid in the cytosol. N-Acetyl-D-glucosamine(anhydrous)N-Acetylmuramyl-tetrapeptide amidase, encoded by WP_100401092.1 or WP_100399584.1 or WP_100400351.1 or WP_100400353.1 or WP_100400283.1 or WP_100401228.1 or WP_100400352.1 or WP_100400955.1 or WP_198508991.1 or WP_100400316.1 or WP_100400354.1 or WP_100401199.1 or WP_100401173.1.
- 12-methyl-3-oxo-tetra-decanoyl-ACP + NADPH + H+ <=> NADP + 12-methyl-3-hydroxy-tetra-decanoyl-ACP in the cytosol. 12-methyl-3-oxo-tetra-decanoyl-ACP:NADP+ oxidoreductase (EC 1.1.1.0), encoded by WP_100400997.1.
- 12-methyl-3-hydroxy-tetra-decanoyl-ACP <=> 12-methyl-trans-tetra-dec-2-enoyl-ACP + H2O in the cytosol. 12-methyl-3-hydroxy-tetra-decanoyl-ACP hydro-lyase (EC 4.2.1.0), encoded by WP_100400368.1.
- NADH + H+ + 12-methyl-trans-tetra-dec-2-enoyl-ACP => 12-methyl-tetra-decanoyl-ACP + NAD in the cytosol. 12-methyl-trans-tetra-dec-2-enoyl-ACP:NAD+ oxidoreductase (A-specific) (EC 1.3.1.0), encoded by WP_100399630.1.
- 1,2-Diisohexadecanoyl-sn-glycerol + ATP => ADP + 1,2-diisohexadecanoyl-sn-glycerol 3-phosphate in the cytosol. isohexadecanoyl-Diacylglycerol kinase (EC 2.7.1.107), encoded by WP_054635478.1.
- 1,2-diisohexadecanoyl-sn-glycerol 3-phosphate + CTP => CDP-1,2-diisohexadecanoylglycerol + PPi + H+ in the cytosol. isohexadecanoyl-phosphatidate cytidylyltransferase (EC 2.7.7.41), encoded by WP_100399322.1.
- 2-Acyl-sn-glycero-3-phosphoglycerol tetradec-7-enoyl + H2O => H+ + Glycerophosphoglycerol + tetradecenoate in the cytosol. Lysophospholipase L2 (2-acylglycerophosphoglycerol, n-C14:1) (EC 3.1.1.5), encoded by WP_100398010.1 or WP_100400913.1.
- ATP + 1,2-Diacyl-sn-glycerol dioctadecanoyl => ADP + 1,2-dioctadecanoyl-sn-glycerol 3-phosphate in the cytosol. diacylglycerol kinase (n-C18:0) (EC 2.7.1.107), encoded by WP_054635478.1.
- 1,2-dioctadecanoyl-sn-glycerol 3-phosphate + CTP => CDP-1,2-dioctadecanoylglycerol + PPi + H+ in the cytosol. CDP-diacylglycerol synthetase (n-C18:0) (EC 2.7.7.41), encoded by WP_100399322.1.
- 14-methyl-3-oxo-hexa-decanoyl-ACP + NADPH + H+ <=> 14-methyl-3-hydroxy-hexa-decanoyl-ACP + NADP in the cytosol. 14-methyl-3-oxo-hexa-decanoyl-ACP:NADP+ oxidoreductase (EC 1.1.1.0), encoded by WP_100400997.1.
- 1-Deoxy-D-xylulose + ATP => ADP + H+ + 1-deoxy-D-xylulose5-phosphate in the cytosol. 1-Deoxy-D-xylulose kinase (EC 2.7.1.-), encoded by WP_100398772.1.
- Dextrin + 5 H2O => 6 D-Glucose in the cytosol. Maltodextrin glucosidase (dextrin), encoded by WP_100400012.1.
- H2O + 1,3-Bisphospho-D-glycerate => Phosphate + H+ + 3-Phosphoglycerate in the cytosol. 3-Phospho-D-glyceroyl phosphate phosphohydrolase (EC 3.6.1.7), encoded by WP_100398084.1 or WP_100398913.1.
- 11-methyl-3-oxo-dodecanoyl-ACP + NADPH + H+ <=> 11-methyl-3-hydroxy-dodecanoyl-ACP + NADP in the cytosol. 11-methyl-3-oxo-dodecanoyl-ACP:NADP+ oxidoreductase (EC 1.1.1.0), encoded by WP_100400997.1.
- 15-methyl-3-oxo-hexa-decanoyl-ACP + NADPH + H+ <=> 15-methyl-3-hydroxy-hexa-decanoyl-ACP + NADP in the cytosol. 15-methyl-3-oxo-hexa-decanoyl-ACP:NADP+ oxidoreductase (EC 1.1.1.0), encoded by WP_100400997.1.
- H2O + Arbutin-6P <=> D-glucose-6-phosphate + Quinol in the cytosol. Arbutin 6-phosphate glucohydrolase (EC 3.2.1.86), encoded by WP_100398830.1.
- 1,2-Diisoheptadecanoyl-sn-glycerol + UDP-glucose <=> Monoglucosyl-1,2 diisoheptadecanoylglycerol + UDP in the cytosol. isoheptadecanoyl-UDP-glucosyltransferase (monoglucosyl), encoded by WP_100399008.1.
- UDP-glucose + Monoglucosyl-1,2 diisoheptadecanoylglycerol <=> Diglucosyl-1,2 diisoheptadecanoylglycerol + UDP in the cytosol. isoheptadecanoyl-UDP-glucosyltransferase (diglucosyl), encoded by WP_100399008.1.
- Octadecenoyl-ACP + H+ + 1-octadec-11-enoyl-sn-glycerol 3-phosphate => ACP + 1,2-dioctadec-11-enoyl-sn-glycerol 3-phosphate in the cytosol. 1-octadec-7-enoyl-sn-glycerol 3-phosphate O-acyltransferase (n-C18:1) (EC 2.3.1.51), encoded by WP_100398529.1 or WP_100400421.1.
- 11-methyl-trans-dodec-2-enoyl-ACP + NADH + H+ => 11-methyl-dodecanoyl-ACP + NAD in the cytosol. 11-methyl-trans-dodec-2-enoyl-ACP:NAD+ oxidoreductase (A-specific) (EC 1.3.1.0), encoded by WP_100399630.1.
- H2O + Salicin-6P => D-glucose-6-phosphate + Saligenin in the cytosol. 6-phospho-beta-glucosidase, encoded by WP_100398830.1.
- ATP + 1,2-Diisoheptadecanoyl-sn-glycerol <=> 1,2-diisoheptadecanoyl-sn-glycerol 3-phosphate + ADP in the cytosol. isoheptadecanoyl-Diacylglycerol kinase (EC 2.7.1.107), encoded by WP_054635478.1.
- CTP + 1,2-diisoheptadecanoyl-sn-glycerol 3-phosphate => PPi + H+ + CDP-1,2-diisoheptadecanoylglycerol in the cytosol. isoheptadecanoyl-phosphatidate cytidylyltransferase (EC 2.7.7.41), encoded by WP_100399322.1.
- R-3-Hydroxyoctadecanoyl-acyl-carrierprotein- <=> trans-octadec-2-enoyl-[acyl-carrier protein] + H2O in the cytosol. 3-hydroxyacyl-[acyl-carrier-protein] dehydratase (n-C18:0) (EC 4.2.1.61), encoded by WP_100400368.1.
- NADH + H+ + trans-octadec-2-enoyl-[acyl-carrier protein] <=> Octadecanoyl-ACP + NAD in the cytosol. enoyl-[acyl-carrier-protein] reductase (NADH) (n-C18:0) (EC 1.3.1.9), encoded by WP_100399630.1.
- 45 UDP-N-acetyl-D-galactosamine + 45 UDPglucuronate <=> teichuronic acid (GlcA + GalNac, 45 repeating unit) + 45 UDP + 45 UMP in the cytosol. teichuronic acid (n=45), unlinked, GalNAc-GlcA repeated, encoded by WP_100400331.1.
- hexadecanoyl-acp + Malonyl-acyl-carrierprotein- => CO2 + ACP + 3-Oxooctodecanoyl-ACP in the cytosol. 3-Oxooctodecanoyl-ACP:malonyl-[acyl-carrier-protein] C-acyltransferase (decarboxylating) (EC 2.3.1.0), encoded by WP_100399663.1.
- 3-Oxooctodecanoyl-ACP + NADPH + H+ <=> 3-Hydroxyoctodecanoyl-ACP + NADP in the cytosol. 3-Hydroxyoctodecanoyl-ACP:NADP+ oxidoreductase (EC 1.1.1.0), encoded by WP_100400997.1 or WP_100399376.1.
- 3-Hydroxyoctodecanoyl-ACP <=> H2O + trans-Octodec-2-enoyl-ACP in the cytosol. trans-Octodec-2-enoyl-ACP hydro-lyase (EC 4.2.1.0), encoded by WP_100400368.1.
- trans-Octodec-2-enoyl-ACP + NADPH + H+ => Octodecanoyl-ACP + NADP in the cytosol. Octodecanoyl-ACP:NADP+ oxidoreductase (A-specific) (EC 1.3.1.0), encoded by WP_054636787.1.
- Isopentadecanoyllipoteichoic acid (n=24), linked, unsubstituted + 24 UDP-N-acetylglucosamine <=> Isopentadecanoyllipoteichoic acid (n=24), linked, N-acetyl-D-glucosamine + 24 UDP in the cytosol. isopentadecanoyl-lipoteichoic acid synthesis (n=24), linked, N-acetylglucosamine substituted (EC 2.7.8.-), encoded by WP_100400346.1.
- ATP + 1,2-Dianteisopentadecanoyl-sn-glycerol <=> ADP + 1,2-dianteisopentadecanoyl-sn-glycerol 3-phosphate in the cytosol. anteisopentadecanoyl-Diacylglycerol kinase (EC 2.7.1.107), encoded by WP_054635478.1.
- 1,2-dianteisopentadecanoyl-sn-glycerol 3-phosphate + CTP => PPi + H+ + CDP-1,2-dianteisopentadecanoylglycerol in the cytosol. anteisopentadecanoyl-phosphatidate cytidylyltransferase (EC 2.7.7.41), encoded by WP_100399322.1.
- 9-methyl-3-oxo-decanoyl-ACP + NADPH + H+ <=> 9-methyl-3-hydroxy-decanoyl-ACP + NADP in the cytosol. 9-methyl-3-oxo-decanoyl-ACP:NADP+ oxidoreductase (EC 1.1.1.0), encoded by WP_100400997.1.
- 9-methyl-3-hydroxy-decanoyl-ACP <=> 9-methyl-trans-dec-2-enoyl-ACP + H2O in the cytosol. 9-methyl-3-hydroxy-decanoyl-ACP hydro-lyase (EC 4.2.1.0), encoded by WP_100400368.1.
- NADH + H+ + 9-methyl-trans-dec-2-enoyl-ACP => 9-methyl-decanoyl-ACP + NAD in the cytosol. 9-methyl-trans-dec-2-enoyl-ACP:NAD+ oxidoreductase (A-specific) (EC 1.3.1.0), encoded by WP_100399630.1.
- 2-Acyl-sn-glycero-3-phosphoethanolamine tetradec-7-enoyl + H2O => H+ + Glycerophosphoethanolamine + tetradecenoate in the cytosol. Lysophospholipase L2 (2-acylglycerophosphoethanolamine, n-C14:1) (EC 3.1.1.5), encoded by WP_100398010.1 or WP_100400913.1.
- 10-methyl-trans-dodec-2-enoyl-ACP + NADH + H+ => 10-methyl-dodecanoyl-ACP + NAD in the cytosol. 10-methyl-trans-dodec-2-enoyl-ACP:NAD+ oxidoreductase (A-specific) (EC 1.3.1.0), encoded by WP_100399630.1.
- fa1 + ATP + CoA => fa1coa + PPi + AMP in the cytosol. FACOAL140(ISO) (EC 6.2.1.3), encoded by WP_100399017.1 or WP_100399018.1 or WP_100400060.1 or WP_100398165.1 or WP_100397980.1 or WP_100400323.1 or WP_100398781.1 or WP_100398699.1 or WP_100398170.1 or WP_100399475.1 or WP_100399489.1 or WP_100399825.1 or WP_100398203.1 or WP_100400072.1 or WP_100399826.1.
- H+ + Malonate => CO2 + Acetate in the cytosol. malonate carboxy-lyase (biotin-independent/biotin-dependent) (EC 4.1.1.88, 4.1.1.89), encoded by WP_100398708.1 or WP_100398710.1 or WP_100398711.1.
- Isopentenyldiphosphate + pendp => PPi + H+ + all-trans-Hexaprenyl diphosphate in the cytosol. PPTT (EC 2.5.1.-, 2.5.1.33), encoded by WP_100398547.1 or WP_157842929.1.
- Isopentenyldiphosphate + all-trans-Hexaprenyl diphosphate => all-trans-Heptaprenyl diphosphate + PPi + H+ in the cytosol. trans-hexaprenyltranstransferase (EC 2.5.1.-, 2.5.1.30), encoded by WP_157842929.1 and WP_100398547.1.
- Isopentenyldiphosphate + all-trans-Heptaprenyl diphosphate => Farnesylfarnesylgeraniol + PPi + H+ in the cytosol. rxn12008 (EC 2.5.1.-), no gene assigned.
- 4-methyl-trans-pent-2-enoyl-ACP + NADH + H+ => 4-methyl-pentanoyl-ACP + NAD in the cytosol. 4-methyl-trans-pent-2-enoyl-ACP:NAD+ oxidoreductase (A-specific) (EC 1.3.1.0), encoded by WP_100399630.1.
- 12-methyl-trans-tridec-2-enoyl-ACP + NADH + H+ => 12-methyl-tridecanoyl-ACP + NAD in the cytosol. 12-methyl-trans-tridec-2-enoyl-ACP:NAD+ oxidoreductase (A-specific) (EC 1.3.1.0), encoded by WP_100399630.1.
- fa11 + ATP + CoA => fa11coa + PPi + AMP in the cytosol. FACOAL170(ISO) (EC 6.2.1.3), encoded by WP_100399017.1 or WP_100399018.1 or WP_100400060.1 or WP_100398165.1 or WP_100397980.1 or WP_100400323.1 or WP_100398781.1 or WP_100398699.1 or WP_100398170.1 or WP_100399475.1 or WP_100399489.1 or WP_100399825.1 or WP_100398203.1 or WP_100400072.1 or WP_100399826.1.
- H2O + H+ + L-2-Lysophosphatidylethanolamine => Glycerophosphoethanolamine + ocdca in the cytosol. Lysophospholipase L1 (2-acylglycerophosphoethanolamine, n-C18:0) (periplasm) (EC 3.1.1.5), encoded by WP_100398010.1 or WP_100400913.1.
- UDP-glucose + 1,2-Diisohexadecanoyl-sn-glycerol <=> UDP + Monoglucosyl-1,2 diisohexadecanoylglycerol in the cytosol. isohexadecanoyl-UDP-glucosyltransferase (monoglucosyl), encoded by WP_100399008.1.
- Monoglucosyl-1,2 diisohexadecanoylglycerol + UDP-glucose <=> Diglucosyl-1,2 diisohexadecanoylglycerol + UDP in the cytosol. isohexadecanoyl-UDP-glucosyltransferase (diglucosyl), encoded by WP_100399008.1.
- UDP-glucose + 1,2-Diacyl-sn-glycerol dihexadecanoyl <=> UDP + Monoglucosyl-1,2 dipalmitoylglycerol in the cytosol. palmitoyl-UDP-glucosyltransferase (monoglucosyl), encoded by WP_100399008.1.
- Monoglucosyl-1,2 dipalmitoylglycerol + UDP-glucose <=> Diglucosyl-1,2 dipalmitoylglycerol + UDP in the cytosol. palmitoyl-UDP-glucosyltransferase (diglucosyl), encoded by WP_100399008.1.
- 14-methyl-trans-hexa-dec-2-enoyl-ACP + NADH + H+ => 14-methyl-hexa-decanoyl-ACP + NAD in the cytosol. 14-methyl-trans-hexa-dec-2-enoyl-ACP:NAD+ oxidoreductase (A-specific) (EC 1.3.1.0), encoded by WP_100399630.1.
- fa3 + ATP + CoA => fa3coa + PPi + AMP in the cytosol. FACOAL150(ISO) (EC 6.2.1.3), encoded by WP_100399017.1 or WP_100399018.1 or WP_100400060.1 or WP_100398165.1 or WP_100397980.1 or WP_100400323.1 or WP_100398781.1 or WP_100398699.1 or WP_100398170.1 or WP_100399475.1 or WP_100399489.1 or WP_100399825.1 or WP_100398203.1 or WP_100400072.1 or WP_100399826.1.
- 3-Hydroxyisobutyrate + NAD <=> 3-Oxo-2-methylpropanoate + NADH + H+ in the cytosol. 3-Hydroxy-2-methylpropanoate:NAD+ oxidoreductase (EC 1.1.1.31), encoded by WP_100400066.1 or WP_232725648.1 or WP_100397979.1 or WP_100400071.1 or WP_100401027.1 or WP_100399488.1 or WP_100399650.1.
- NAD + Dihydrolipoamide <=> NADH + H+ + Lipoamide in the cytosol. Dihydrolipoamide:NAD+ oxidoreductase (EC 1.8.1.4), encoded by WP_100399507.1 or WP_100398416.1.
- Isohexadecanoyllipoteichoic acid (n=24), linked, unsubstituted + 24 UDP-N-acetylglucosamine <=> Isohexadecanoyllipoteichoic acid (n=24), linked, N-acetyl-D-glucosamine + 24 UDP in the cytosol. isohexadecanoyl-lipoteichoic acid synthesis (n=24), linked, N-acetylglucosamine substituted (EC 2.7.8.-), encoded by WP_100400346.1.
- 2-tetradec-7-enoyl-sn-glycerol 3-phosphate + H2O => 2 H+ + Glycerol-3-phosphate + tetradecenoate in the cytosol. Lysophospholipase L2 (2-acylglycerophosphotidate, n-C14:1) (EC 3.1.1.5), encoded by WP_100398010.1 or WP_100400913.1.
- three disacharide linked murein units (tetrapeptide crosslinked tetrapeptide (A2pm->D-ala) & tetrapeptide corsslinked tetrapeptide (A2pm->D-ala)) (middle of chain) + H2O <=> three disacharide linked murein units (tetrapeptide crosslinked tetrapeptide (A2pm->D-ala), one uncrosslinked tetrapaptide) (middle of chain) in the cytosol. murein D,D-endopeptidase (murein4px4px4p) (periplasm), encoded by WP_100399170.1 or WP_100400852.1 or WP_100400793.1 or WP_232725537.1 or WP_100398465.1.
- 1,2-Diacyl-sn-glycerol didodecanoyl + ATP => ADP + 1,2-didodecanoyl-sn-glycerol 3-phosphate in the cytosol. diacylglycerol kinase (n-C12:0) (EC 2.7.1.107), encoded by WP_054635478.1.
- 1,2-didodecanoyl-sn-glycerol 3-phosphate + CTP => CDP-1,2-didodecanoylglycerol + PPi + H+ in the cytosol. CDP-diacylglycerol synthetase (n-C12:0) (EC 2.7.7.41), encoded by WP_100399322.1.
- 4-methyl-trans-hex-2-enoyl-ACP + NADH + H+ => 4-methyl-hexanoyl-ACP + NAD in the cytosol. 4-methyl-trans-hex-2-enoyl-ACP:NAD+ oxidoreductase (A-specific) (EC 1.3.1.0), encoded by WP_100399630.1.
- H2O + XTP => XDP + Phosphate + H+ in the cytosol. nucleoside-triphosphatase (XTP) (EC 3.6.1.-, 3.6.1.15), encoded by WP_100399914.1.
- 6-methyl-3-oxo-heptanoyl-ACP + NADPH + H+ <=> 6-methyl-3-hydroxy-heptanoyl-ACP + NADP in the cytosol. 6-methyl-3-oxo-heptanoyl-ACP:NADP+ oxidoreductase (EC 1.1.1.0), encoded by WP_100400997.1.
- cellobiose 6-phoshate + H2O => D-Glucose + D-glucose-6-phosphate in the cytosol. 6-phospho-beta-D-glucosyl-(1->4)-D-glucose 6-phosphoglucohydrolase (EC 3.2.1.86), encoded by WP_100398830.1.
- 8-methyl-trans-non-2-enoyl-ACP + NADH + H+ => 8-methyl-nonanoyl-ACP + NAD in the cytosol. 8-methyl-trans-non-2-enoyl-ACP:NAD+ oxidoreductase (A-specific) (EC 1.3.1.0), encoded by WP_100399630.1.
- ATP + NH3 + Undecaprenyl-diphospho-N-acetylmuramoyl--N-acetylglucosamine-L-ala-D-glu-meso-2-6-diaminopimeloyl-D-ala-D-ala => Undecaprenyl-diphospho-N-acetylmuramoyl-(N-acetylglucosamine)-L-alanyl-D-glutaminyl-meso-2,6-diaminopimeloyl-D-alanyl-D-alanine + ADP + Phosphate + H+ in the cytosol. Undecaprenyl-diphospho-N-acetylmuramoyl-(N-acetylglucosamine)- (EC 6.3.1.2), encoded by WP_100399553.1 or WP_054635423.1.
- UDP-glucose + 1,2-Diisopentadecanoyl-sn-glycerol <=> UDP + Monoglucosyl-1,2 diisopentadecanoylglycerol in the cytosol. isopentadecanoyl-UDP-glucosyltransferase (monoglucosyl), encoded by WP_100399008.1.
- Monoglucosyl-1,2 diisopentadecanoylglycerol + UDP-glucose <=> Diglucosyl-1,2 diisopentadecanoylglycerol + UDP in the cytosol. isopentadecanoyl-UDP-glucosyltransferase (diglucosyl), encoded by WP_100399008.1.
- (R)-3-hydroxy-cis-myristol-7-eoyl-[acyl-carrier protein] <=> trans-3-cis-7-myristoleoyl-[acyl-carrier protein] + H2O in the cytosol. 3-hydroxyacyl-[acyl-carrier-protein] dehydratase (n-C14:1) (EC 4.2.1.61), encoded by WP_100400368.1.
- 8-methyl-3-oxo-decanoyl-ACP + NADPH + H+ <=> 8-methyl-3-hydroxy-decanoyl-ACP + NADP in the cytosol. 8-methyl-3-oxo-decanoyl-ACP:NADP+ oxidoreductase (EC 1.1.1.0), encoded by WP_100400997.1.
- NG,NG-Dimethyl-L-arginine + H2O => (CH3)2NH + Citrulline in the cytosol. Nomega,Nomega'-dimethyl-L-arginine dimethylamidohydrolase (EC 3.5.3.18), encoded by WP_100399706.1.
- Acetamide + H2O => NH3 + Acetate in the cytosol. Acetamide amidohydrolase (EC 3.5.1.4), encoded by WP_100400915.1 or WP_100400305.1 or WP_100401060.1.
- 4-methyl-3-oxo-hexanoyl-ACP + NADPH + H+ <=> 4-methyl-3-hydroxy-hexanoyl-ACP + NADP in the cytosol. 4-methyl-3-oxo-hexanoyl-ACP:NADP+ oxidoreductase (EC 1.1.1.0), encoded by WP_100400997.1.
- 1,2-Diacyl-sn-glycerol ditetradecanoyl + UDP-glucose <=> UDP + Monoglucosyl-1,2 dimyristoylglycerol in the cytosol. myristoyl-UDP-glucosyltransferase (monoglucosyl), encoded by WP_100399008.1.
- Monoglucosyl-1,2 dimyristoylglycerol + UDP-glucose <=> Diglucosyl-1,2 dimyristoylglycerol + UDP in the cytosol. myristoyl-UDP-glucosyltransferase (diglucosyl), encoded by WP_100399008.1.
- Myristoyllipoteichoic acid (n=24), linked, unsubstituted + 24 UDP-N-acetylglucosamine <=> Myristoyllipoteichoic acid (n=24), linked, N-acetyl-D-glucosamine + 24 UDP in the cytosol. myristoyl-lipoteichoic acid synthesis (n=24), linked, N-acetylglucosamine substituted (EC 2.7.8.-), encoded by WP_100400346.1.
- H2O + Cystathionine => NH3 + Pyruvate + Homocysteine in the cytosol. Cystathionine L-homocysteine-lyase (deaminating) (EC 4.4.1.8), encoded by WP_100399950.1.
- H2O + NAD + AIR <=> NADH + 2 Formate + 4 H+ + 4-Amino-5-phosphomethyl-2-methylpyrimidine in the cytosol. 4-amino-2-methyl-5-phosphomethylpyrimidine synthetase, encoded by WP_100398675.1.
- ATP + 1,2-Diisotetradecanoyl-sn-glycerol <=> ADP + 1,2-diisotetradecanoyl-sn-glycerol 3-phosphate in the cytosol. isotetradecanoyl-Diacylglycerol kinase (EC 2.7.1.107), encoded by WP_054635478.1.
- 1,2-diisotetradecanoyl-sn-glycerol 3-phosphate + CTP => CDP-1,2-diisotetradecanoylglycerol + PPi + H+ in the cytosol. isotetradecanoyl-phosphatidate cytidylyltransferase (EC 2.7.7.41), encoded by WP_100399322.1.
- 10-methyl-3-oxo-dodecanoyl-ACP + NADPH + H+ <=> 10-methyl-3-hydroxy-dodecanoyl-ACP + NADP in the cytosol. 10-methyl-3-oxo-dodecanoyl-ACP:NADP+ oxidoreductase (EC 1.1.1.0), encoded by WP_100400997.1.
- 12-methyl-3-oxo-tridecanoyl-ACP + NADPH + H+ <=> 12-methyl-3-hydroxy-tridecanoyl-ACP + NADP in the cytosol. 12-methyl-3-oxo-tridecanoyl-ACP:NADP+ oxidoreductase (EC 1.1.1.0), encoded by WP_100400997.1.
- Isotetradecanoyllipoteichoic acid (n=24), linked, unsubstituted + 24 UDP-N-acetylglucosamine <=> Isotetradecanoyllipoteichoic acid (n=24), linked, N-acetyl-D-glucosamine + 24 UDP in the cytosol. isotetradecanoyl-lipoteichoic acid synthesis (n=24), linked, N-acetylglucosamine substituted (EC 2.7.8.-), encoded by WP_100400346.1.
- ATP + PPi + H+ <=> ADP + Triphosphate in the cytosol. polyphosphate kinase (EC 2.7.4.1), encoded by WP_100398325.1.
- AMP + Triphosphate <=> ADP + PPi in the cytosol. adenylate kinase (Inorganic triphosphate), encoded by WP_100400600.1.
- Reduced-Flavoproteins + 2 Cbi(II) + 2 ATP <=> Oxidized-Flavoproteins + 3 H+ + 2 Triphosphate + 2 Adenosyl cobinamide in the cytosol. rxn42230_c0 (EC 2.5.1.17), encoded by WP_100397930.1 or WP_100398504.1.
- 5-methyl-trans-hex-2-enoyl-ACP + NADH + H+ => 5-methyl-hexanoyl-ACP + NAD in the cytosol. 5-methyl-trans-hex-2-enoyl-ACP:NAD+ oxidoreductase (A-specific) (EC 1.3.1.0), encoded by WP_100399630.1.
- H2O + TTP => PPi + 2 H+ + dTMP in the cytosol. Nucleoside triphosphate pyrophosphorylase (dttp) (EC 3.6.1.-), encoded by WP_100400547.1.
- ATP + 1,2-Diacyl-sn-glycerol ditetradecanoyl => ADP + 1,2-ditetradecanoyl-sn-glycerol 3-phosphate in the cytosol. diacylglycerol kinase (n-C14:0) (EC 2.7.1.107), encoded by WP_054635478.1.
- 2-Oxobutyrate + 2-Hydroxyethyl-ThPP <=> TPP + 2-Aceto-2-hydroxybutanoate in the cytosol. (S)-2-Aceto-2-hydroxybutanoate pyruvate-lyase (carboxylating) (EC 2.2.1.6), encoded by WP_054635081.1 and WP_100399806.1.
- NAD + 4-(Phosphonooxy)-threonine => 3-Amino-2-oxopropyl phosphate + NADH + CO2 in the cytosol. 4-(phosphonooxy)threonine:NAD oxidoreductase (EC 1.1.1.262), encoded by WP_100397957.1.
- 1,2-Diacyl-sn-glycerol dihexadec-9-enoyl + ATP => ADP + 1,2-dihexadec-9-enoyl-sn-glycerol 3-phosphate in the cytosol. diacylglycerol kinase (n-C16:1) (EC 2.7.1.107), encoded by WP_054635478.1.
- 1,2-dihexadec-9-enoyl-sn-glycerol 3-phosphate + CTP => CDP-1,2-dihexadec-9-enoylglycerol + PPi + H+ in the cytosol. CDP-diacylglycerol synthetase (n-C16:1) (EC 2.7.7.41), encoded by WP_100399322.1.
- H2O + 5-Hydroxyisourate => CO2 + H+ + (R)-Allantoin in the cytosol. rxn04132, no gene assigned.
- H2O + 5-Hydroxyisourate => CO2 + H+ + Allantoin in the cytosol. rxn04133, no gene assigned.
- Allantoin + H2O <=> Allantoate in the cytosol. Allantoin amidohydrolase (EC 3.5.2.5), encoded by WP_100397828.1.
- Succinylbenzoyl-CoA => CoA + 1-4-Dihydroxy-2-naphthoate in the cytosol. O-Succinylbenzoyl-CoA 1,4-dihydroxy-2-naphthoate-lyase (EC 4.1.3.36), no gene assigned.
- H2O + 30 UDP-glucose + 30 UDP-N-acetyl-D-galactosamine => 30 UDP + 30 H+ + 30 UMP + tcam in the cytosol. TECA4S, no gene assigned.
- H2O + Adenosine 3-5-bisphosphate => Phosphate + AMP in the cytosol. Adenosine 3',5'-bisphosphate 3'-phosphohydrolase (EC 3.1.3.7), no gene assigned.
- 45 CDPglycerol + N-Acetyl-beta-D-mannosaminyl-1,4-N-acetyl-D- glucosaminyldiphosphoundecaprenol => 45 CMP + 45 H+ + Prenol-45n teichoic acid in the cytosol. CDP-glycerol:poly(glycerophosphate) glycerophosphotransferase (EC 2.7.8.12), no gene assigned.
- 45 UDP-glucose + Prenol-45n teichoic acid => 45 UDP + Prenol-45n teichoic acid-glucose substituted in the cytosol. Poly(glycerol-phosphate) alpha-glucosyltransferase (EC 2.4.1.52), no gene assigned.
- 5-Amino-6--5-phosphoribitylaminouracil + 4--1-D-Ribitylamino-5-aminouracil => Phosphate + 2 6-7-Dimethyl-8--1-D-ribityllumazine in the cytosol. riboflavin synthase alpha chain, no gene assigned.
- H2O + (2R)-2-azaniumyl-4-{[(2R)-2-azaniumyl-2-carboxylatoethyl]sulfanyl}butanoate => L-Cysteine + L-Homoserine in the cytosol. CYSTATHIONASE-RXN, no gene assigned.
- NAD + Glycolaldehyde => NADH + Glycolate in the cytosol. GLYCOLALD-DEHYDROG-RXN, no gene assigned.
- Chlorophyll b + NADP => 7(1)-Hydroxychlorophyll a + NADPH + O2 in the cytosol. RXN-7678, no gene assigned.
- H2CO3 + Holo-[carboxylase] + ATP => Carboxybiotin-carboxyl-carrier protein + ADP + Phosphate + H+ in the cytosol. biotin-carboxyl-carrier-protein:carbon-dioxide ligase (ADP-forming) (EC 6.3.4.14), encoded by (WP_232725474.1 or WP_100399703.1) and WP_100398572.1 and (WP_100399705.1 or WP_100399204.1).
- Acetyl-CoA + Carboxybiotin-carboxyl-carrier protein => Malonyl-CoA + Holo-[carboxylase] in the cytosol. Acetyl-CoA:carbon-dioxide ligase (ADP-forming) (EC 6.4.1.2), encoded by (WP_232725430.1 or WP_100399702.1 or WP_100399860.1) and (WP_100399861.1 or WP_232725430.1 or WP_100399702.1).